One subsystem of EMBL GEMs Bacteroides graminisolvens DSM 19988 JCM 15093, a genome-scale metabolic model of Bacteroides graminisolvens DSM 19988 JCM 15093: 85 reactions and 71 genes.
The model file names no subsystems; reactions are grouped by the subsystem or pathway that their identifiers have in BiGG, VMH, KEGG or MetaCyc, so a group may be only a fragment of its pathway.

- Chorismate + L-Glutamine -> 4-amino-4-deoxychorismate + L-Glutamate in the cytosol. 4-amino-4-deoxychorismate synthase (EC 2.6.1.85), encoded by WP_024996630.1 or (WP_024995621.1 and WP_024996630.1).
- 4-amino-4-deoxychorismate -> 4-Aminobenzoate + H+ + Pyruvate in the cytosol. 4-aminobenzoate synthase (EC 4.1.3.38), encoded by WP_024996630.1 or WP_024996681.1.
- 4-Aminobenzoate + 6-hydroxymethyl-dihydropterin pyrophosphate -> Dihydropteroate + Diphosphate in the cytosol. Dihydropteroate synthase (EC 2.5.1.15), encoded by WP_024995309.1.
- ATP + Dihydropteroate + L-Glutamate -> ADP + 7,8-Dihydrofolate + H+ + Phosphate in the cytosol. Dihydrofolate synthase (EC 6.3.2.17), encoded by WP_024996108.1.
- 7,8-Dihydrofolate + H+ + NADPH <-> NADP+ + 5,6,7,8-Tetrahydrofolate in the cytosol. Dihydrofolate reductase (EC 1.5.1.3), encoded by WP_024997613.1.
- Glyceraldehyde 3-phosphate + H+ + Pyruvate -> CO2 + 1-deoxy-D-xylulose 5-phosphate in the cytosol. 1-deoxy-D-xylulose 5-phosphate synthase (EC 2.2.1.7), encoded by WP_024995942.1.
- 1-deoxy-D-xylulose 5-phosphate + H+ + NADPH -> 2-C-methyl-D-erythritol 4-phosphate + NADP+ in the cytosol. 1-deoxy-D-xylulose reductoisomerase (EC 1.1.1.267), encoded by WP_027318102.1.
- 2-C-methyl-D-erythritol 4-phosphate + CTP + H+ -> 4-(cytidine 5'-diphospho)-2-C-methyl-D-erythritol + Diphosphate in the cytosol. 2-C-methyl-D-erythritol 4-phosphate cytidylyltransferase (EC 2.7.7.60), encoded by WP_024996657.1.
- 4-(cytidine 5'-diphospho)-2-C-methyl-D-erythritol + ATP -> 2-phospho-4-(cytidine 5'-diphospho)-2-C-methyl-D-erythritol + ADP + H+ in the cytosol. 4-(cytidine 5'-diphospho)-2-C-methyl-D-erythritol kinase (EC 2.7.1.148), encoded by WP_027318296.1.
- 2-phospho-4-(cytidine 5'-diphospho)-2-C-methyl-D-erythritol -> 2-C-methyl-D-erythritol 2,4-cyclodiphosphate + CMP in the cytosol. 2-C-methyl-D-erythritol 2,4-cyclodiphosphate synthase (EC 4.6.1.12), encoded by WP_024997149.1.
- 1-deoxy-D-xylulose 5-phosphate + NAD+ + O-Phospho-4-hydroxy-L-threonine -> CO2 + H+ + 2 H2O + NADH + Pyridoxine 5'-phosphate + Phosphate in the cytosol. Pyridoxine 5'-phosphate synthase, encoded by WP_024996896.1 or (WP_024996896.1 and WP_027317976.1).
- O2 + Pyridoxine 5'-phosphate -> Hydrogen peroxide + Pyridoxal 5'-phosphate in the cytosol. Pyridoxine 5'-phosphate oxidase (EC 1.4.3.5), encoded by WP_024996198.1.
- D-Alanine + Pyridoxal 5'-phosphate -> Pyridoxamine 5'-phosphate + Pyruvate in the cytosol. D-alanine transaminase, encoded by WP_027318239.1.
- H2O + Pyridoxamine 5'-phosphate -> Phosphate + Pyridoxamine in the cytosol. Hypothetical enyme (EC 3.1.3.74), no gene assigned.
- H2O + O2 + Pyridoxamine 5'-phosphate -> Hydrogen peroxide + Ammonium + Pyridoxal 5'-phosphate in the cytosol. Pyridoxamine 5'-phosphate oxidase (EC 1.4.3.5), encoded by WP_024996198.1.
- L-Alanine + Pyridoxal 5'-phosphate -> Pyridoxamine 5'-phosphate + Pyruvate in the cytosol. Alanine transaminase, encoded by WP_027318239.1.
- H2O + Pyridoxal 5'-phosphate -> Phosphate + Pyridoxal in the cytosol. Pyridoxal 5-phosphate phosphatase (EC 3.1.3.74), encoded by WP_024996307.1.
- ATP + Pyridoxal -> ADP + H+ + Pyridoxal 5'-phosphate in the cytosol. Pyridoxal kinase (EC 2.7.1.35), no gene assigned.
- H2O + Pyridoxine 5'-phosphate -> Phosphate + Pyridoxine in the cytosol. Pyridoxine 5-phosphate phosphatase (EC 3.1.3.74), encoded by WP_024996307.1.
- ATP + L-Cysteine + 1-deoxy-D-xylulose 5-phosphate + L-Tyrosine -> 4-Methyl-5-(2-phosphoethyl)-thiazole + L-Alanine + AMP + CO2 + H+ + H2O + Diphosphate + 4-Hydroxy-benzyl alcohol in the cytosol. Thiazole phosphate synthesis, no gene assigned.
- 2-Methyl-4-amino-5-hydroxymethylpyrimidine diphosphate + 4-Methyl-5-(2-phosphoethyl)-thiazole + H+ -> Diphosphate + Thiamin monophosphate in the cytosol. Thiamine-phosphate diphosphorylase (EC 2.5.1.3), encoded by WP_024995579.1 or WP_034782365.1.
- ATP + Thiamin monophosphate -> ADP + Thiamine diphosphate in the cytosol. Thiamine-phosphate kinase (EC 2.7.4.16), encoded by WP_024997444.1.
- L-Glutamate + 2-Oxo-3-hydroxy-4-phosphobutanoate <-> 2-Oxoglutarate + O-Phospho-4-hydroxy-L-threonine in the cytosol. O-Phospho-4-hydroxy-L-threonine:2-oxoglutarate aminotransferase (EC 2.6.1.52), encoded by WP_024995681.1.
- H2O + O-Phospho-4-hydroxy-L-threonine -> 4-Hydroxy-L-threonine + Phosphate in the cytosol. 4-Hydroxy-L-threonine synthase (EC 4.2.3.1), encoded by WP_027317737.1.
- 4-Hydroxy-L-threonine + ATP -> ADP + H+ + O-Phospho-4-hydroxy-L-threonine in the cytosol. 4-Hydroxy-L-threonine kinase (EC 2.7.1), no gene assigned.
- 5-amino-1-(5-phospho-D-ribosyl)imidazole + H2O -> 4-Amino-2-methyl-5-phosphomethylpyrimidine + 2 Formate + 4 H+ in the cytosol. 4-amino-2-methyl-5-phosphomethylpyrimidine synthetase, encoded by WP_027318291.1.
- 4-Amino-2-methyl-5-phosphomethylpyrimidine + ATP -> 2-Methyl-4-amino-5-hydroxymethylpyrimidine diphosphate + ADP in the cytosol. Phosphomethylpyrimidine kinase (EC 2.7.4.7), encoded by WP_034782365.1 or WP_051260522.1.
- 5-amino-1-(5-phospho-D-ribosyl)imidazole + H2O + NAD+ -> 4-Amino-2-methyl-5-phosphomethylpyrimidine + 2 Formate + 3 H+ + NADH in the cytosol. 4-amino-2-methyl-5-phosphomethylpyrimidine synthetase, encoded by WP_027318291.1.
- L-Aspartate + H+ -> Beta-Alanine + CO2 in the cytosol. Aspartate 1-decarboxylase (EC 4.1.1.15), encoded by WP_024996266.1.
- Beta-Alanine + ATP + (R)-Pantoate -> AMP + H+ + (R)-Pantothenate + Diphosphate in the cytosol. Pantothenate synthase (EC 6.3.2.1), encoded by WP_024996267.1.
- ATP + (R)-Pantothenate -> D-4'-Phosphopantothenate + ADP + H+ in the cytosol. Pantothenate kinase (EC 2.7.1.33), encoded by WP_024996903.1 or WP_027318374.1.
- D-4'-Phosphopantothenate + CTP + L-Cysteine -> N-((R)-4-Phosphopantothenoyl)-L-cysteine + CMP + H+ + Diphosphate in the cytosol. Phosphopantothenate-cysteine ligase (EC 6.3.2.5), encoded by WP_034781777.1.
- N-((R)-4-Phosphopantothenoyl)-L-cysteine + H+ -> CO2 + Pantetheine 4'-phosphate in the cytosol. Phosphopantothenoylcysteine decarboxylase (EC 4.1.1.36), encoded by WP_034781777.1.
- ATP + H+ + Pantetheine 4'-phosphate -> Dephospho-CoA + Diphosphate in the cytosol. Pantetheine-phosphate adenylyltransferase (EC 2.7.7.3), encoded by WP_024996000.1.
- ATP + Dephospho-CoA -> ADP + CoA + H+ in the cytosol. Dephospho-CoA kinase (EC 2.7.1.24), encoded by WP_027317999.1.
- L-Aspartate + Ubiquinone-8 -> H+ + Iminoaspartate + Ubiquinol-8 in the cytosol. L-aspartate oxidase, no gene assigned.
- Dihydroxyacetone phosphate + Iminoaspartate -> 2 H2O + Phosphate + Quinolinate in the cytosol. Quinolinate synthase (EC 2.5.1.72), encoded by WP_024995501.1.
- 2 H+ + 5-Phospho-alpha-D-ribose 1-diphosphate + Quinolinate -> CO2 + Nicotinate D-ribonucleotide + Diphosphate in the cytosol. Nicotinate-nucleotide diphosphorylase (carboxylating) (EC 2.4.2.19), encoded by WP_024996190.1.
- D-Ribulose 5-phosphate -> 3,4-dihydroxy-2-butanone 4-phosphate + Formate + H+ in the cytosol. 3,4-Dihydroxy-2-butanone-4-phosphate synthase (EC 4.1.99.12), encoded by WP_024995244.1.
- 4-(1-D-Ribitylamino)-5-aminouracil + 3,4-dihydroxy-2-butanone 4-phosphate -> 6,7-Dimethyl-8-(1-D-ribityl)lumazine + 2 H2O + Phosphate in the cytosol. Riboflavin synthase (EC 2.5.1.78), encoded by WP_024996285.1 and WP_024996549.1.
- 2 6,7-Dimethyl-8-(1-D-ribityl)lumazine -> 4-(1-D-Ribitylamino)-5-aminouracil + Riboflavin in the cytosol. Riboflavin synthase (EC 2.5.1.9), encoded by WP_024996285.1 or (WP_024996285.1 and WP_024996549.1).
- ATP + Riboflavin -> ADP + FMN + H+ in the cytosol. Riboflavin kinase (EC 2.7.1.26), encoded by WP_027318084.1.
- ATP + FMN + H+ -> FAD + Diphosphate in the cytosol. FMN adenylyltransferase (EC 2.7.7.2), encoded by WP_027318084.1.
- FMN + H+ + NADH -> Reduced FMN + NAD+ in the cytosol. FMN reductase (EC 1.5.1.42), encoded by WP_024997318.1.
- H+ + 1-hydroxy-2-methyl-2-(E)-butenyl 4-diphosphate + NADH -> Dimethylallyl diphosphate + H2O + NAD+ in the cytosol. 1-hydroxy-2-methyl-2-(E)-butenyl 4-diphosphate reductase (dmpp) (EC 1.17.1.2), encoded by WP_024996238.1 or WP_027317955.1.
- Dimethylallyl diphosphate + Isopentenyl diphosphate -> Geranyl diphosphate + Diphosphate in the cytosol. Dimethylallyltranstransferase (EC 2.5.1.1), encoded by WP_024995487.1 or WP_027317953.1.
- Geranyl diphosphate + Isopentenyl diphosphate -> Farnesyl diphosphate + Diphosphate in the cytosol. Geranyltranstransferase (EC 2.5.1.10), encoded by WP_024995487.1 or WP_027317953.1.
- Farnesyl diphosphate + 5 Isopentenyl diphosphate -> All-trans-Octaprenyl diphosphate + 5 Diphosphate in the cytosol. Octaprenyl pyrophosphate synthase (EC 2.5.1.90), encoded by WP_024995487.1.
- 1,4-Dihydroxy-2-naphthoate + All-trans-Octaprenyl diphosphate -> 2-Demethylmenaquinone 8 + CO2 + H+ + Diphosphate in the cytosol. 1,4-dihydroxy-2-naphthoate octaprenyltransferase, encoded by WP_027318105.1.
- 2-Demethylmenaquinone 8 + S-Adenosyl-L-methionine -> S-Adenosyl-L-homocysteine + H+ + Menaquinone 8 in the cytosol. S-adenosylmethione:2-demethylmenaquinone methyltransferase, encoded by WP_024996292.1.
- 1,4-Dihydroxy-2-naphthoate + H+ + All-trans-Octaprenyl diphosphate -> 2-Demethylmenaquinol 8 + CO2 + Diphosphate in the cytosol. 1,4-dihydroxy-2-naphthoate octaprenyltransferase (EC 2.5.1.74), encoded by WP_027318105.1.
- 2-Demethylmenaquinol 8 + S-Adenosyl-L-methionine -> S-Adenosyl-L-homocysteine + H+ + Menaquinol 8 in the cytosol. S-adenosylmethione:2-demthylmenaquinole methyltransferase (menaquinone 8) (EC 2.1.1.163), encoded by WP_024996292.1.
- Farnesyl diphosphate + 8 Isopentenyl diphosphate -> 8 Diphosphate + Undecaprenyl diphosphate in the cytosol. Undecaprenyl diphosphate synthase (EC 2.5.1, 2.5.1.31, 2.5.1.), encoded by WP_024995280.1.
- Isopentenyl diphosphate <-> Dimethylallyl diphosphate in the cytosol. Isopentenyl-diphosphate D-isomerase (EC 5.3.3.2), encoded by WP_024996629.1.
- D-Erythrose 4-phosphate + H2O + NAD+ <-> 4-Phospho-D-erythronate + 2 H+ + NADH in the cytosol. Erythrose 4-phosphate dehydrogenase (EC 1.2.1.72), encoded by WP_024996276.1.
- 4-Phospho-D-erythronate + NAD+ <-> H+ + NADH + 2-Oxo-3-hydroxy-4-phosphobutanoate in the cytosol. Erythronate 4-phosphate (4per) dehydrogenase (EC 1.1.1.290), encoded by WP_024995435.1.
- ATP + GDP -> AMP + H+ + Guanosine 3',5'-bis(diphosphate) in the cytosol. GDP diphosphokinase (EC 2.7.6.5), encoded by WP_034781343.1.
- H2O + Guanosine 3',5'-bis(diphosphate) -> GDP + Diphosphate in the cytosol. Guanosine-3',5'-bis(diphosphate) 3'-diphosphatase (EC 3.1.7.2), encoded by WP_024996228.1 or WP_034781343.1.
- Oxidized glutathione + H+ + NADPH <-> 2 Reduced glutathione + NADP+ in the cytosol. Glutathione oxidoreductase (EC 1.8.1.7), no gene assigned.
- GTP + H2O -> 2-Amino-4-hydroxy-6-(erythro-1,2,3-trihydroxypropyl)dihydropteridine triphosphate + Formate + H+ in the cytosol. GTP cyclohydrolase I (EC 3.5.4.16), encoded by WP_024996651.1 or WP_027317912.1.
- 2-Amino-4-hydroxy-6-(erythro-1,2,3-trihydroxypropyl)dihydropteridine triphosphate + H2O -> Dihydroneopterin monophosphate + H+ + Diphosphate in the cytosol. Dihydroneopterin triphosphate pyrophosphatase (EC 3.6.1.67), encoded by WP_024996011.1 or WP_024996076.1 or WP_024997249.1.
- Dihydroneopterin monophosphate + H2O -> Dihydroneopterin + Phosphate in the cytosol. Dihydroneopterin monophosphate dephosphorylase (EC 3.6.1.-), encoded by WP_024996011.1 or WP_024996076.1 or WP_024997249.1.
- Dihydroneopterin <-> 6-hydroxymethyl dihydropterin + Glycolaldehyde in the cytosol. Dihydroneopterin aldolase reversible (EC 4.1.2.25), encoded by WP_024996608.1 or WP_024997160.1.
- 6-hydroxymethyl dihydropterin + ATP -> 6-hydroxymethyl-dihydropterin pyrophosphate + AMP + H+ in the cytosol. 6-hydroxymethyl-dihydropterin pyrophosphokinase (EC 2.7.6.3), encoded by WP_024995967.1.
- GTP + 3 H2O -> 2,5-Diamino-6-(ribosylamino)-4-(3H)-pyrimidinone 5'-phosphate + Formate + 2 H+ + Diphosphate in the cytosol. GTP cyclohydrolase II (25drapp) (EC 3.5.4.25), encoded by WP_024995244.1.
- 2,5-Diamino-6-(ribosylamino)-4-(3H)-pyrimidinone 5'-phosphate + H+ + H2O -> 5-Amino-6-(5'-phosphoribosylamino)uracil + Ammonium in the cytosol. Diaminohydroxyphosphoribosylaminopryrimidine deaminase (25drapp) (EC 3.5.4.26), encoded by WP_024995278.1.
- 5-Amino-6-(5'-phosphoribosylamino)uracil + H+ + NADPH -> 5-Amino-6-(5'-phosphoribitylamino)uracil + NADP+ in the cytosol. 5-amino-6-(5-phosphoribosylamino)uracil reductase (EC 1.1.1.193), encoded by WP_024995278.1.
- 5-Amino-6-(5'-phosphoribitylamino)uracil + H2O -> 4-(1-D-Ribitylamino)-5-aminouracil + Phosphate in the cytosol. Pyrimidine phosphatase (EC 3.1.3.-), no gene assigned.
- ATP + GTP -> AMP + Guanosine 3'-diphosphate 5'-triphosphate + H+ in the cytosol. GTP diphosphokinase (EC 2.7.6.5), encoded by WP_034781343.1.
- Guanosine 3'-diphosphate 5'-triphosphate + H2O -> GTP + Diphosphate in the cytosol. Guanosine 3'-diphosphate 5'-triphosphate 3'-diphosphatase (EC 3.1.7.2), encoded by WP_024996228.1 or WP_034781343.1.
- 4-Amino-5-hydroxymethyl-2-methylpyrimidine + ATP -> 4-Amino-2-methyl-5-phosphomethylpyrimidine + ADP + H+ in the cytosol. Hydroxymethylpyrimidine kinase (ATP) (EC 2.7.1.49), encoded by WP_034782365.1 or WP_051260522.1.
- Chorismate <-> Isochorismate in the cytosol. Isochorismate synthase (EC 5.4.4.2), encoded by WP_027318110.1.
- H+ + 1-hydroxy-2-methyl-2-(E)-butenyl 4-diphosphate + NADH -> H2O + Isopentenyl diphosphate + NAD+ in the cytosol. 1-hydroxy-2-methyl-2-(E)-butenyl 4-diphosphate reductase (ipdp) (EC 1.17.1.2), encoded by WP_024996238.1 or WP_027317955.1.
- 3-Methyl-2-oxobutanoate + H2O + 5,10-Methylenetetrahydrofolate -> 2-Dehydropantoate + 5,6,7,8-Tetrahydrofolate in the cytosol. 3-methyl-2-oxobutanoate hydroxymethyltransferase (EC 2.1.2.11), encoded by WP_024997005.1.
- 2-Dehydropantoate + H+ + NADPH -> NADP+ + (R)-Pantoate in the cytosol. 2-dehydropantoate 2-reductase (EC 1.1.1.169), encoded by WP_024995490.1.
- H2O + NAD+ -> AMP + 2 H+ + NMN in the cytosol. NAD diphosphatase (EC 3.6.1.9), encoded by WP_024996182.1 or WP_027318262.1.
- ATP + H+ + NMN -> NAD+ + Diphosphate in the cytosol. Nicotinamide-nucleotide adenylyltransferase (EC 2.7.7.18), encoded by WP_024996076.1 or WP_024996819.1.
- ATP + NAD+ -> ADP + H+ + NADP+ in the cytosol. NAD kinase (EC 2.7.1.23), encoded by WP_024996662.1.
- ATP + Deamino-NAD+ + Ammonium -> AMP + H+ + NAD+ + Diphosphate in the cytosol. NAD synthase (nh3) (EC 6.3.1.5), encoded by WP_081698330.1.
- H2O + Nicotinamide -> Nicotinate + Ammonium in the cytosol. Nicotinamidase (EC 3.5.1.19), encoded by WP_024995922.1.
- 2-Succinyl-6-hydroxy-2,4-cyclohexadiene-1-carboxylate -> H2O + O-Succinylbenzoate in the cytosol. O-succinylbenzoate-CoA synthase (EC 4.2.1.113), encoded by WP_024997157.1.
- ATP + CoA + O-Succinylbenzoate -> AMP + Diphosphate + O-Succinylbenzoyl-CoA in the cytosol. O-succinylbenzoate-CoA ligase (EC 6.2.1.26), encoded by WP_027318112.1.
- O-Succinylbenzoyl-CoA -> CoA + 1,4-Dihydroxy-2-naphthoate in the cytosol. Naphthoate synthase (EC 4.1.3.36), encoded by WP_027318111.1.
- 2 [4Fe-4S] iron-sulfur cluster + 2 H+ + Hydrogen peroxide -> 2 [3Fe-4S] damaged iron-sulfur cluster + 2 Fe3+ + 2 H2O in the cytosol. Iron-sulfur cluster damage (peroxide, spontaneous), spontaneous (no gene).
- [3Fe-4S] damaged iron-sulfur cluster + Fe2+ -> [4Fe-4S] iron-sulfur cluster in the cytosol. Iron-sulfur cluster repair, encoded by WP_027318222.1.

Subsystem: Cofactor and Prosthetic Group Biosynthesis